Terpenoid backbone biosynthesis in an organism or community that the file does not name
Subsystem of FNED7-bin-6_model_KBase_model (celawson87/reverseEcology), a genome-scale metabolic model of an organism or community that the file does not name. It holds 11 reactions and 8 genes.
The model file names no subsystems; reactions are grouped by the subsystem or pathway that their identifiers have in BiGG, VMH, KEGG or MetaCyc, so a group may be only a fragment of its pathway.

- NADPH + H+ + 1-Hydroxy-2-methyl-2-butenyl 4-diphosphate → H2O + NADP + DMAPP in the cytosol_0. dimethyallyl diphosphate:NADP+ oxidoreductase (EC 1.17.1.2), encoded by FNED7-bin-6.genome.CDS.1508.
- Isopentenyldiphosphate + DMAPP → PPi + H+ + Geranyldiphosphate in the cytosol_0. Dimethylallyl-diphosphate:isopentenyl-diphosphate (EC 2.5.1.1), encoded by FNED7-bin-6.genome.CDS.1759.
- Isopentenyldiphosphate + Geranyldiphosphate → PPi + H+ + Farnesyldiphosphate in the cytosol_0. Geranyl-diphosphate:isopentenyl-diphosphate geranyltrans-transferase (EC 2.5.1.10), encoded by ((FNED7-bin-6.genome.CDS.2068)) or ((FNED7-bin-6.genome.CDS.1759)).
- Isopentenyldiphosphate + Farnesyldiphosphate → PPi + H+ + Geranylgeranyl diphosphate in the cytosol_0. trans trans Farnesyl diphosphate isopentenyl diphosphate farnesyltranstransferase (EC 2.5.1.29), encoded by ((FNED7-bin-6.genome.CDS.2068)) or ((FNED7-bin-6.genome.CDS.1759)) or ((FNED7-bin-6.genome.CDS.1763)).
- NADP + 2-C-methyl-D-erythritol4-phosphate ⇌ NADPH + H+ + 1-deoxy-D-xylulose5-phosphate in the cytosol_0. 1-Deoxy-D-xylulose-5-phosphate isomeroreductase (EC 1.1.1.267), encoded by FNED7-bin-6.genome.CDS.1363.
- ATP + 4--cytidine5-diphospho-2-C-methyl-D-erythritol ⇌ ADP + H+ + 2-phospho-4--cytidine5-diphospho-2-C-methyl-D-erythritol in the cytosol_0. ATP 4 Cytidine 5 diphospho 2 C methyl D erythritol 2 phosphotransferase (EC 2.7.1.148), encoded by FNED7-bin-6.genome.CDS.1556.
- 2-phospho-4--cytidine5-diphospho-2-C-methyl-D-erythritol ⇌ CMP + 2-C-methyl-D-erythritol2-4-cyclodiphosphate in the cytosol_0. 2 Phospho 4 cytidine 5 diphospho 2 C methyl D erythritol CMP lyase cyclizing (EC 4.6.1.12), encoded by FNED7-bin-6.genome.CDS.1615.
- NADH + H+ + 1-Hydroxy-2-methyl-2-butenyl 4-diphosphate → H2O + NAD + DMAPP in the cytosol_0. 1-hydroxy-2-methyl-2-(E)-butenyl 4-diphosphate reductase (dmpp) (EC 1.17.1.2), encoded by FNED7-bin-6.genome.CDS.1508.
- ATP + Mevalonic acid ⇌ ADP + H+ + 5-phosphomevalonate in the cytosol_0. ATP:(R)-mevalonate 5-phosphotransferase (EC 2.7.1.36), encoded by FNED7-bin-6.genome.CDS.1635.
- NADH + H+ + 1-Hydroxy-2-methyl-2-butenyl 4-diphosphate → H2O + NAD + Isopentenyldiphosphate in the cytosol_0. isopentenyl diphosphate NAD oxidoreductase (EC 1.17.1.2), encoded by FNED7-bin-6.genome.CDS.1508.
- NADPH + H+ + 1-Hydroxy-2-methyl-2-butenyl 4-diphosphate → H2O + NADP + Isopentenyldiphosphate in the cytosol_0. isopentenyl-diphosphate:NAD(P)+ oxidoreductase (EC 1.17.1.2), encoded by FNED7-bin-6.genome.CDS.1508.